One subsystem of AGORA2 Streptococcus pyogenes ATCC 10782, a genome-scale metabolic model of Streptococcus pyogenes ATCC 10782, version 2.01: 9 reactions and 10 genes.

- H2O + Lactose 6-phosphate <-> 6-Phospho-D-galactose + D-glucose in the cytosol. 6-phospho-beta-galactosidase (EC 3.2.1.85), no gene assigned.
- H2O + Lactose 6-phosphate <-> 6-Phospho-D-galactose + beta D-glucose in the cytosol. 6-phospho-beta-galactosidase (EC 3.2.1.85), encoded by HMPREF0841_RS07810.
- 6-Phospho-D-galactose <-> D-Tagatose 6-phosphate in the cytosol. galactose-6-phosphate isomerase (EC 5.3.1.26), encoded by (HMPREF0841_RS06700 or HMPREF0841_RS07840) or (HMPREF0841_RS06695 or HMPREF0841_RS07835).
- H2O + Lactose -> D-Galactose + D-glucose in the cytosol. b-galactosidase (EC 3.2.1.23), encoded by HMPREF0841_RS06260.
- ATP + D-Galactose -> ADP + D-galactopyranose 1-phosphate + H+ in the cytosol. Galactokinase (EC 2.7.1.6), no gene assigned.
- D-galactopyranose 1-phosphate + UDPglucose <-> D-Glucose 1-phosphate + UDP-D-galactose(2-) in the cytosol. UDPglucose-Hexose-1-Phosphate Uridylyltransferase (EC 2.7.7.12), no gene assigned.
- D-Glucose 1-phosphate + H+ + UTP <-> Diphosphate + UDPglucose in the cytosol. UTP-Glucose-1-Phosphate Uridylyltransferase (EC 2.7.7.9), encoded by HMPREF0841_RS08740 or HMPREF0841_RS01485.
- UDPglucose <-> UDP-D-galactose(2-) in the cytosol. UDPglucose 4-Epimerase (EC 5.1.3.2), no gene assigned.
- D-Tagatose 1,6-biphosphate <-> Dihydroxyacetone phosphate + Glyceraldehyde 3-phosphate in the cytosol. Tagatose-bisphosphate aldolase (EC 4.1.2.40), encoded by HMPREF0841_RS07825 or HMPREF0841_RS06685.

Genes: HMPREF0841_RS07810, HMPREF0841_RS06700, HMPREF0841_RS07840, HMPREF0841_RS06695, HMPREF0841_RS07835, HMPREF0841_RS08740, HMPREF0841_RS01485, HMPREF0841_RS06260, HMPREF0841_RS07825, HMPREF0841_RS06685

Subsystem: Galactose metabolism